Nucleotide sugar metabolism in Streptococcus agalactiae GB00084
Subsystem of AGORA2 Streptococcus agalactiae GB00084, a genome-scale metabolic model of Streptococcus agalactiae GB00084, version 2.01. It holds 4 reactions and 9 genes.

1. CDP-3,6-dideoxy-D-glucose 2-epimerase (DDOGE)
   CDP-3,6-dideoxy-D-glucose ⇌ CDP-3,6-dideoxy-D-mannose  (cytosol)
   Genes: WP_000717637.1 or SAG0308_RS117725

2. Glucose-1-Phosphate Thymidylyltransferase (G1PTT), EC 2.7.7.24
   dTTP + D-Glucose 1-phosphate + H+ → dTDP-glucose(2-) + Diphosphate  (cytosol)
   Genes: SAG0308_RS0110565 or rfbA [WP_000676112.1]

3. DTDPglucose 4, 6-Dehydratase (TDPGDH), EC 4.2.1.46
   dTDP-glucose(2-) → dTDP-4-dehydro-6-deoxy-alpha-D-glucose(2-) + H2O  (cytosol)
   Genes: SAG0308_RS118860 or SAG0308_RS111440 or WP_000134281.1

4. ATP:D-ribose-5-phosphate 1-phosphotransferase (R5PPT)
   ATP + alpha-D-Ribose 5-phosphate ⇌ ADP + H+ + D-Ribose 1,5-bisphosphate  (cytosol)
   Genes: SAG0308_RS117315 or QOR44_RS05390 [WP_000068109.1]

Genes: WP_000717637.1, SAG0308_RS117725, SAG0308_RS0110565, rfbA, SAG0308_RS117315, QOR44_RS05390, SAG0308_RS118860, SAG0308_RS111440, WP_000134281.1